One subsystem of KBase model GCF_000016645.1, a genome-scale metabolic model of Flavobacterium johnsoniae UW101: 28 reactions and 22 genes.
The model file names no subsystems; reactions are grouped by the subsystem or pathway that their identifiers have in BiGG, VMH, KEGG or MetaCyc, so a group may be only a fragment of its pathway.

1. Butyryl-[acyl-carrier protein]:malonyl-CoA C-acyltransferase(decarboxylating, oxoacyl- and enoyl-reducing and thioester-hydrolysing), EC 1.3.1.10
   NADPH + 2 H+ + But-2-enoyl-[acyl-carrier protein] -> NADP + Butyryl-ACP  (cytosol)
   Genes: FJOH_RS25450

2. butyryl-[acyl-carrier protein]:malonyl-[acyl-carrier-protein] C-acyltransferase (decarboxylating), EC 2.3.1.179, 2.3.1.180, 2.3.1.41
   Butyryl-ACP + Malonyl-acyl-carrierprotein- -> CO2 + 3-Oxohexanoyl-[acp] + ACP  (cytosol)
   Genes: (FJOH_RS02325 and FJOH_RS04230 and FJOH_RS16750 and FJOH_RS01360 and fabF [FJOH_RS22300] and FJOH_RS03390 and fabF [FJOH_RS05920] and FJOH_RS05665) or (FJOH_RS05755 and FJOH_RS19735)

3. (3R)-3-Hydroxyhexanoyl-[acyl-carrier-protein]:NADP+ oxidoreductase, EC 1.1.1.100, 2.3.1.85, 2.3.1.86
   NADP + D-3-Hydroxyhexanoyl-[acp] <-> NADPH + 3-Oxohexanoyl-[acp]  (cytosol)
   Genes: FJOH_RS26015 and FJOH_RS19935 and FJOH_RS20665 and FJOH_RS05660 and FJOH_RS10395 and fabG [FJOH_RS14990] and FJOH_RS05675

4. [Acyl-carrier-protein] acetyltransferase
   CoA + H+ + hexadecanoyl-acp <-> Palmitoyl-CoA + ACP  (cytosol)
   Genes: fabD [FJOH_RS08970]

5. Malonyl-CoA:[acyl-carrier-protein] S-malonyltransferase, EC 2.3.1.39, 2.3.1.85, 2.3.1.86
   H+ + Malonyl-CoA + ACP <-> CoA + Malonyl-acyl-carrierprotein-  (cytosol)
   Genes: fabD [FJOH_RS08970]

6. hexanoyl-[acyl-carrier protein]:malonyl-[acyl-carrier-protein] C-acyltransferase (decarboxylating), EC 2.3.1.179, 2.3.1.180, 2.3.1.41
   H+ + Hexanoyl-ACP + Malonyl-acyl-carrierprotein- -> CO2 + 3-oxooctanoyl-acp + ACP  (cytosol)
   Genes: (FJOH_RS02325 and FJOH_RS04230 and FJOH_RS16750 and FJOH_RS01360 and fabF [FJOH_RS22300] and FJOH_RS03390 and fabF [FJOH_RS05920] and FJOH_RS05665) or (FJOH_RS05755 and FJOH_RS19735)

7. (3R)-3-Hydroxyoctanoyl-[acyl-carrier-protein]:NADP+ oxidoreductase, EC 1.1.1.100, 2.3.1.85, 2.3.1.86
   NADP + (R)-3-Hydroxyoctanoyl-[acyl-carrier protein] <-> NADPH + H+ + 3-oxooctanoyl-acp  (cytosol)
   Genes: FJOH_RS26015 and FJOH_RS19935 and FJOH_RS20665 and FJOH_RS05660 and FJOH_RS10395 and fabG [FJOH_RS14990] and FJOH_RS05675

8. acetyl-CoA:[acyl-carrier-protein] S-acetyltransferase, EC 2.3.1.179, 2.3.1.180, 2.3.1.38
   Acetyl-CoA + ACP <-> CoA + Acetyl-ACP  (cytosol)
   Genes: FJOH_RS02325 and FJOH_RS04230 and FJOH_RS16750 and FJOH_RS01360 and fabF [FJOH_RS22300] and FJOH_RS03390 and fabF [FJOH_RS05920] and FJOH_RS05665

9. Acyl-[acyl-carrier-protein]:malonyl-[acyl-carrier-protein] C-acyltransferase (decarboxylating), EC 2.3.1.179, 2.3.1.180, 2.3.1.41
   Malonyl-acyl-carrierprotein- + Acetyl-ACP -> CO2 + Acetoacetyl-ACP + ACP  (cytosol)
   Genes: (FJOH_RS02325 and FJOH_RS04230 and FJOH_RS16750 and FJOH_RS01360 and fabF [FJOH_RS22300] and FJOH_RS03390 and fabF [FJOH_RS05920] and FJOH_RS05665) or (FJOH_RS19735 and FJOH_RS05755)

10. (3R)-3-Hydroxybutanoyl-[acyl-carrier protein]:NADP+ oxidoreductase, EC 1.1.1.100, 2.3.1.85, 2.3.1.86
   NADP + (R)-3-Hydroxybutanoyl-[acyl-carrier protein] <-> NADPH + Acetoacetyl-ACP  (cytosol)
   Genes: FJOH_RS26015 and FJOH_RS19935 and FJOH_RS05660 and FJOH_RS20665 and FJOH_RS10395 and fabG [FJOH_RS14990] and FJOH_RS05675

11. fatty-acyl-ACP synthase (n-C14:0ACP), mitochondrial
   H2O + 2 NADP + CO2 + Myristoyl-ACP + ACP -> 2 NADPH + 2 H+ + Dodecanoyl-ACP + Malonyl-acyl-carrierprotein-  (cytosol)

12. dodecanoyl-[acyl-carrier-protein]:malonyl-[acyl-carrier-protein] C-acyltransferase (decarboxylating), EC 2.3.1.179, 2.3.1.180, 2.3.1.41
   Dodecanoyl-ACP + Malonyl-acyl-carrierprotein- -> CO2 + 3-oxotetradecanoyl-acp + ACP  (cytosol)
   Genes: (FJOH_RS02325 and FJOH_RS04230 and FJOH_RS16750 and FJOH_RS01360 and fabF [FJOH_RS22300] and FJOH_RS03390 and fabF [FJOH_RS05920] and FJOH_RS05665) or (FJOH_RS19735 and FJOH_RS05755)

13. (3R)-3-Hydroxytetradecanoyl-[acyl-carrier-protein]:NADP+ oxidoreductase, EC 1.1.1.100, 2.3.1.85, 2.3.1.86
   NADP + HMA <-> NADPH + 3-oxotetradecanoyl-acp  (cytosol)
   Genes: FJOH_RS26015 and FJOH_RS19935 and FJOH_RS05660 and FJOH_RS20665 and FJOH_RS10395 and fabG [FJOH_RS14990] and FJOH_RS05675

14. Decanoyl-[acyl-carrier protein]:malonyl-[acyl-carrier-protein] C-acyltransferase (decarboxylating), EC 2.3.1.179, 2.3.1.180, 2.3.1.41
   Decanoyl-ACP + Malonyl-acyl-carrierprotein- -> CO2 + 3-oxododecanoyl-acp + ACP  (cytosol)
   Genes: (FJOH_RS02325 and FJOH_RS04230 and FJOH_RS16750 and FJOH_RS01360 and fabF [FJOH_RS22300] and FJOH_RS03390 and fabF [FJOH_RS05920] and FJOH_RS05665) or (FJOH_RS19735 and FJOH_RS05755)

15. (3R)-3-Hydroxydodecanoyl-[acyl-carrier-protein]:NADP+ oxidoreductase, EC 1.1.1.100, 2.3.1.85, 2.3.1.86
   NADP + D-3-Hydroxydodecanoyl-[acp] <-> NADPH + 3-oxododecanoyl-acp  (cytosol)
   Genes: FJOH_RS26015 and FJOH_RS19935 and FJOH_RS20665 and FJOH_RS05660 and FJOH_RS10395 and fabG [FJOH_RS14990] and FJOH_RS05675

16. Tetradecanoyl-[acyl-carrier protein]:malonyl-[acyl-carrier-protein] C-acyltransferase (decarboxylating), EC 2.3.1.179, 2.3.1.180, 2.3.1.41
   Myristoyl-ACP + Malonyl-acyl-carrierprotein- -> CO2 + 3-oxohexadecanoyl-acp + ACP  (cytosol)
   Genes: (FJOH_RS02325 and FJOH_RS04230 and FJOH_RS16750 and FJOH_RS01360 and fabF [FJOH_RS22300] and FJOH_RS03390 and fabF [FJOH_RS05920] and FJOH_RS05665) or (FJOH_RS19735 and FJOH_RS05755)

17. (3R)-3-Hydroxypalmitoyl-[acyl-carrier-protein]:NADP+ oxidoreductase, EC 1.1.1.100, 2.3.1.85, 2.3.1.86
   NADP + R-3-hydroxypalmitoyl-acyl-carrierprotein- <-> NADPH + 3-oxohexadecanoyl-acp  (cytosol)
   Genes: FJOH_RS26015 and FJOH_RS19935 and FJOH_RS20665 and FJOH_RS05660 and FJOH_RS10395 and fabG [FJOH_RS14990] and FJOH_RS05675

18. Octanoyl-[acyl-carrier protein]:malonyl-[acyl-carrier-protein] C-acyltransferase (decarboxylating), EC 2.3.1.179, 2.3.1.180, 2.3.1.41
   Octanoyl-ACP + Malonyl-acyl-carrierprotein- -> CO2 + 3-oxodecanoyl-acp + ACP  (cytosol)
   Genes: (FJOH_RS02325 and FJOH_RS04230 and FJOH_RS16750 and FJOH_RS01360 and fabF [FJOH_RS22300] and FJOH_RS03390 and fabF [FJOH_RS05920] and FJOH_RS05665) or (FJOH_RS05755 and FJOH_RS19735)

19. (3R)-3-Hydroxydecanoyl-[acyl-carrier-protein]:NADP+ oxidoreductase, EC 1.1.1.100, 2.3.1.85, 2.3.1.86
   NADP + (R)-3-Hydroxydecanoyl-[acyl-carrier protein] <-> NADPH + H+ + 3-oxodecanoyl-acp  (cytosol)
   Genes: FJOH_RS26015 and FJOH_RS19935 and FJOH_RS20665 and FJOH_RS05660 and FJOH_RS10395 and fabG [FJOH_RS14990] and FJOH_RS05675

20. biotin-carboxyl-carrier-protein:carbon-dioxide ligase (ADP-forming), EC 6.3.4.14
   ATP + H2CO3 + Holo-[carboxylase] <-> ADP + Phosphate + H+ + Carboxybiotin-carboxyl-carrier protein  (cytosol)
   Genes: accB [FJOH_RS03385] and accC [FJOH_RS03380]

21. Tetradecanoyl-[acyl-carrier protein]:malonyl-CoA C-acyltransferase(decarboxylating, oxoacyl- and enoyl-reducing and thioester-hydrolysing), EC 1.3.1.10, 2.3.1.85
   NADPH + 2 H+ + (2E)-Tetradecenoyl-[acp] -> NADP + Myristoyl-ACP  (cytosol)
   Genes: FJOH_RS25450

22. Decanoyl-[acyl-carrier protein]:malonyl-CoA C-acyltransferase(decarboxylating, oxoacyl- and enoyl-reducing and thioester-hydrolysing), EC 1.3.1.10, 2.3.1.85
   NADPH + 2 H+ + (2E)-Decenoyl-[acp] -> NADP + Decanoyl-ACP  (cytosol)
   Genes: FJOH_RS25450

23. fatty-acid--CoA ligase (hexadecenoate), peroxisomal
   ATP + CoA + hexadecenoate -> PPi + AMP + Hexadecenoyl-CoA  (cytosol)
   Genes: FJOH_RS16480 and FJOH_RS24420

24. Hexanoyl-[acyl-carrier protein]:oxoacyl- and enoyl-reducing and thioester-hydrolysing), EC 1.3.1.10, 1.3.1.39, 2.3.1.85
   NADPH + H+ + (2E)-Hexenoyl-[acp] -> NADP + Hexanoyl-ACP  (cytosol)
   Genes: FJOH_RS25450

25. Palmitate:CoA ligase (AMP-forming), EC 6.2.1.3
   ATP + CoA + Palmitate -> PPi + AMP + H+ + Palmitoyl-CoA  (cytosol)
   Genes: FJOH_RS16480 and FJOH_RS24420

26. Hexadecanoyl-[acyl-carrier protein:malonyl-CoA C-acyltransferase(decarboxylating, oxoacyl- and enoyl-reducing and thioester-hydrolysing), EC 1.3.1.10, 2.3.1.85
   NADPH + H+ + (2E)-Hexadecenoyl-[acp] -> NADP + hexadecanoyl-acp  (cytosol)
   Genes: FJOH_RS25450

27. Dodecanoyl-[acyl-carrier protein]: malonyl-CoA C-acyltransferase(decarboxylating, oxoacyl- and enoyl-reducing and thioester-hydrolysing), EC 1.3.1.10, 1.3.1.39, 2.3.1.85
   NADPH + 2 H+ + (2E)-Dodecenoyl-[acp] -> NADP + Dodecanoyl-ACP  (cytosol)
   Genes: FJOH_RS25450

28. Octanoyl-[acyl-carrier protein]:malonyl-CoA C-acyltransferase(decarboxylating, oxoacyl- and enoyl-reducing and thioester-hydrolysing), EC 1.3.1.10, 1.3.1.39, 2.3.1.85
   NADPH + H+ + (2E)-Octenoyl-[acp] -> NADP + Octanoyl-ACP  (cytosol)
   Genes: FJOH_RS25450

Subsystem: Fatty acid biosynthesis